Cell wall biosynthesis in Streptococcus pneumoniae GA47597
Subsystem of AGORA2 Streptococcus pneumoniae GA47597, a genome-scale metabolic model of Streptococcus pneumoniae GA47597, version 2.01. It holds 51 reactions and 20 genes.

1. CDP-glycerol polyglycerophosphate glycerophosphotransferase (CDPGLYCGPT)
   N-Acetyl-beta-D-mannosaminyl-1,4-N-acetyl-D- glucosaminyldiphosphoundecaprenol + 45 CDPglycerol <-> 45 CMP + 45 H+ + Prenol-45n teichoic acid  (cytosol)
   MetaNetX MNXR28650

2. D-alanine-polyphosphoribitol ligase (ALAPGPL)
   45 D-alanine + 45 ATP + Prenol-45n teichoic acid -> 45 AMP + 45 H2O + 45 Diphosphate + Prenol-45n teichoic acid-alanine substituted  (cytosol)
   Genes: CN37_RS13360 and CN37_RS13375 and CN37_RS13370 and CN37_RS13365
   MetaNetX MNXR28649

3. Teichoic acid D-alanine substituted export (TECAAE)
   Peptidoglycan polymer (n-1 subunits) + Prenol-45n teichoic acid-alanine substituted <-> glycerol teichoic acid (n=45), linked, D-ala substituted + Undecaprenyl phosphate  (cytosol)
   MetaNetX MNXR28654

4. UDP-N-acetylglucosamine:undecaprenylphosphate N-acetylglucosamine -1-phosphate transferase (ACGAMT), EC 2.7.8.33
   UDP-N-acetyl-alpha-D-glucosamine(2-) + Undecaprenyl phosphate -> UMP + Undecaprenyl diphospho N-acetyl-glucosamine  (cytosol)
   MetaNetX MNXR81467

5. Minor teichoic acid synthesis (n=30) (TECA4S)
   H2O + 30 UDP-N-acetyl-D-galactosamine(2-) + 30 UDPglucose <-> minor teichoic acid (acetylgalactosamine glucose phosphate, n=30) + 30 UDP + 30 UMP  (cytosol)
   MetaNetX MNXR84311

6. phospho-N-acetylmuramoyl-pentapeptide-transferase (gamma-glutamate) (PAPPT2), EC 2.7.8.13
   UDP-N-acetylmuramoyl-L-alanyl-gamma-D-glutamyl-L-lysyl-D-alanyl-D-alanine + Undecaprenyl phosphate -> Undecaprenyl-diphospho-N-acetylmuramoyl-L-alanyl-gamma-D-glutamyl-L-lysyl-D-alanyl-D-alanine + UMP  (cytosol)
   Genes: CN37_RS04655
   MetaNetX MNXR55822

7. UDP-N-acetylglucosamine-N-acetylmuramyl-(pentapeptide)pyrophosphoryl-undecaprenol N-acetylglucosamine transferase (UAGPT2), EC 2.4.1.227
   Undecaprenyl-diphospho-N-acetylmuramoyl-L-alanyl-gamma-D-glutamyl-L-lysyl-D-alanyl-D-alanine + UDP-N-acetyl-alpha-D-glucosamine(2-) -> H+ + Undecaprenyl-diphospho-N-acetylmuramoyl-(N-acetylglucosamine)-L-alanyl-gamma-D-glutamyl-L-lysyl-D-alanyl-D-alanine + UDP  (cytosol)
   Genes: CN37_RS06080
   MetaNetX MNXR55984

8. glutamine synthetase (uaaGgla) (GLNSP2), EC 6.3.1.2
   ATP + Ammonium + Undecaprenyl-diphospho-N-acetylmuramoyl-(N-acetylglucosamine)-L-alanyl-gamma-D-glutamyl-L-lysyl-D-alanyl-D-alanine -> ADP + H+ + phosphate + Undecaprenyl-diphospho-N-acetylmuramoyl-(N-acetylglucosamine)-L-alanyl-D-isoglutaminyl-L-lysyl-D-alanyl-D-alanine  (cytosol)
   Genes: CN37_RS05270
   MetaNetX MNXR83020

9. phospho-N-acetylmuramoyl-pentapeptide-transferase (meso-2,6-diaminopimelate) (PAPPT3), EC 2.7.8.13
   Undecaprenyl phosphate + UDP-N-acetylmuramoyl-L-alanyl-D-glutamyl-meso-2,6-diaminopimeloyl-D-alanyl-D-alanine -> Undecaprenyl-diphospho-N-acetylmuramoyl-L-alanyl-D-glutamyl-meso-2,6-diaminopimeloyl-D-alanyl-D-alanine + UMP  (cytosol)
   Genes: CN37_RS04655
   MetaNetX MNXR4101

10. UDP-N-acetylglucosamine-N-acetylmuramyl-(pentapeptide)pyrophosphoryl-undecaprenol N-acetylglucosamine transferase (UAGPT3), EC 2.4.1.227
   UDP-N-acetyl-alpha-D-glucosamine(2-) + Undecaprenyl-diphospho-N-acetylmuramoyl-L-alanyl-D-glutamyl-meso-2,6-diaminopimeloyl-D-alanyl-D-alanine -> H+ + Undecaprenyl-diphospho-N-acetylmuramoyl-(N-acetylglucosamine)-L-ala-D-glu-meso-2,6-diaminopimeloyl-D-ala-D-ala + UDP  (cytosol)
   Genes: CN37_RS06080
   MetaNetX MNXR55985

11. glutamine synthetase (uaagmda) (GLNSP3), EC 6.3.1.2
   ATP + Ammonium + Undecaprenyl-diphospho-N-acetylmuramoyl-(N-acetylglucosamine)-L-ala-D-glu-meso-2,6-diaminopimeloyl-D-ala-D-ala -> ADP + H+ + phosphate + Undecaprenyl-diphospho-N-acetylmuramoyl-(N-acetylglucosamine)-L-alanyl-D-glutaminyl-meso-2,6-diaminopimeloyl-D-alanyl-D-alanine  (cytosol)
   Genes: CN37_RS05270
   MetaNetX MNXR83021

12. Peptidoglycan subunit synthesis (PEPGLY)
   Peptidoglycan polymer (n-1 subunits) + H+ + Undecaprenyl-diphospho-N-acetylmuramoyl-(N-acetylglucosamine)-L-ala-D-glu-meso-2,6-diaminopimeloyl-D-ala-D-ala -> Peptidoglycan polymer (n subunits) + CO2 + Undecaprenyl diphosphate  (cytosol)
   Genes: CN37_RS04740 or CN37_RS12480 or CN37_RS13010
   MetaNetX MNXR67415

13. undecaprenyl-diphosphatase (UDCPDP), EC 3.6.1.27
   H2O + Undecaprenyl diphosphate -> H+ + phosphate + Undecaprenyl phosphate  (cytosol)
   Genes: CN37_RS05105
   MetaNetX MNXR55989

14. Teichoic acid glucose substituted export (TECAGE)
   Peptidoglycan polymer (n-1 subunits) + Prenol-45n teichoic acid-glucose substituted <-> glycerol teichoic acid (n=45), linked, glucose substituted + Undecaprenyl phosphate  (cytosol)
   MetaNetX MNXR28653

15. Teichoic acid unsubstituted export (TECAUE)
   Peptidoglycan polymer (n-1 subunits) + Prenol-45n teichoic acid <-> glycerol teichoic acid (n=45), linked, unsubstituted + Undecaprenyl phosphate  (cytosol)
   MetaNetX MNXR28652

16. Polyglycerol-phosphate alpha-glucosyltransferase (PGPGT)
   Prenol-45n teichoic acid + 45 UDPglucose <-> 45 H+ + Prenol-45n teichoic acid-glucose substituted + 45 UDP  (cytosol)
   MetaNetX MNXR80491

17. glucosamine-1-phosphate N-acetyltransferase (G1PACT), EC 2.3.1.157
   Acetyl-CoA + D-Glucosamine 1-phosphate -> N-Acetyl-D-glucosamine 1-phosphate + CoA + H+  (cytosol)
   Genes: 760842.3.878_5_4.peg
   MetaNetX MNXR2417

18. glutamine synthetase (uaaAgld) (GLNSP1), EC 6.3.1.2
   ATP + Ammonium + Undecaprenyl-diphospho-N-acetylmuramoyl-(N-acetylglucosamine)-L-alanyl-D-glutamyl-L-lysyl-D-alanyl-D-alanine -> ADP + H+ + phosphate + Undecaprenyl-diphospho-N-acetylmuramoyl-(N-acetylglucosamine)-L-alanyl-D-glutaminyl-L-lysyl-D-alanyl-D-alanine  (cytosol)
   Genes: CN37_RS05270
   MetaNetX MNXR83019

19. Hexadecanoyl(palmitoyl)-glycerol-3-phosphate O-acyltransferase (HDG3PACT)
   Glycerol 3-phosphate + fa6coa,Iso-C16:0 CoA Isohexadecanoyl-CoA <-> 1-hexadecanoyl-sn-glycerol 3-phosphate + CoA  (cytosol)
   Genes: CN37_RS06765 and CN37_RS03335
   MetaNetX MNXR80496

20. isoheptadecanoyl-UDP-glucosyltransferase (monoglucosyl) (IHDUDPMG)
   1,2-Diisoheptadecanoyl-sn-glycerol + UDPglucose <-> H+ + Monoglucosyl-1,2 diisoheptadecanoylglycerol + UDP  (cytosol)
   MetaNetX MNXR80528

21. isoheptadecanoyl-UDP-glucosyltransferase (diglucosyl) (IHDUDPG)
   Monoglucosyl-1,2 diisoheptadecanoylglycerol + UDPglucose <-> Diglucosyl-1,2 diisoheptadecanoylglycerol + H+ + UDP  (cytosol)
   MetaNetX MNXR80519

22. isoheptadecanoyl-lipoteichoic acid synthesis (n=24), linked, unsubstituted (TECA1SI17), EC 2.7.8.12
   24 CDPglycerol + Diglucosyl-1,2 diisoheptadecanoylglycerol <-> 24 CMP + 24 H+ + Isoheptadecanoyllipoteichoic acid (n=24), linked, unsubstituted  (cytosol)
   MetaNetX MNXR28749

23. Isoheptadecanoyl-lipoteichoic acid synthesis n=24 linked glucose substituted (TECA2SI17)
   Isoheptadecanoyllipoteichoic acid (n=24), linked, unsubstituted + 24 UDPglucose <-> 24 H+ + Isoheptadecanoyllipoteichoic acid (n=24), linked, glucose substituted + 24 UDP  (cytosol)
   MetaNetX MNXR80537

24. Isoheptadecanoyl-lipoteichoic acid synthesis n=24 unlinked D-alanine substituted (TECA3SI17)
   24 D-alanine + 24 ATP + Isoheptadecanoyllipoteichoic acid (n=24), linked, unsubstituted -> 24 AMP + 24 H2O + Isoheptadecanoyllipoteichoic acid (n=24), linked, D-alanine substituted + 24 Diphosphate  (cytosol)
   Genes: CN37_RS13360
   MetaNetX MNXR28776

25. isoheptadecanoyl-lipoteichoic acid synthesis (n=24), linked, N-acetylglucosamine substituted (TECA5SI17), EC 2.7.8.-
   Isoheptadecanoyllipoteichoic acid (n=24), linked, unsubstituted + 24 UDP-N-acetyl-alpha-D-glucosamine(2-) <-> 24 H+ + Isoheptadecanoyllipoteichoic acid (n=24), linked, N-acetyl-D-glucosamine + 24 UDP  (cytosol)
   MetaNetX MNXR67457

26. phosphoglucosamine mutase (PGAMT), EC 5.4.2.10
   D-Glucosamine 1-phosphate <-> D-Glucosamine 6-phosphate  (cytosol)
   Genes: 760842.3.1476_3.peg
   MetaNetX MNXR4183

27. Stearoyl-glycerol-3-phosphate O-acyltransferase (SGAT)
   Glycerol 3-phosphate + Stearoyl-CoA (n-C18:0CoA) -> 1-octadecanoyl-sn-glycerol 3-phosphate + CoA  (cytosol)
   Genes: CN37_RS03335 and CN37_RS06765
   MetaNetX MNXR92341

28. Stearoyl-UDP-glucosyltransferase monoglucosyl (SUDPMGT)
   1,2-Diacyl-sn-glycerol (dioctadecanoyl, n-C18:0) + UDPglucose -> H+ + Monoglucosyl-1,2 distearoylglycerol + UDP  (cytosol)
   MetaNetX MNXR94335

29. Stearoyl-UDP-glucosyltransferase diglucosyl (SUDPDGT)
   Monoglucosyl-1,2 distearoylglycerol + UDPglucose -> Diglucosyl-1,2 distearoylglycerol + H+ + UDP  (cytosol)
   MetaNetX MNXR80518

30. stearoyl-lipoteichoic acid synthesis (n=24), linked, unsubstituted (TECA1S180), EC 2.7.8.12
   24 CDPglycerol + Diglucosyl-1,2 distearoylglycerol <-> 24 CMP + 24 H+ + Stearoyllipoteichoic acid (n=24), linked, unsubstituted  (cytosol)
   MetaNetX MNXR28748

31. Stearoyl-lipoteichoic acsd synthesis n=24 linked glucose substituted (TECA2S180)
   Stearoyllipoteichoic acid (n=24), linked, unsubstituted + 24 UDPglucose <-> 24 H+ + Stearoyllipoteichoic acid (n=24), linked, glucose substituted + 24 UDP  (cytosol)
   MetaNetX MNXR80536

32. Stearoyl-lipoteichoic acid synthesis n=24 unlinked D-alanine substituted (TECA3S180)
   24 D-alanine + 24 ATP + Stearoyllipoteichoic acid (n=24), linked, unsubstituted -> 24 AMP + 24 H2O + 24 Diphosphate + Stearoyllipoteichoic acid (n=24), linked, D-alanine substituted  (cytosol)
   Genes: CN37_RS13360
   MetaNetX MNXR28775

33. stearoyl-lipoteichoic acid synthesis (n=24), linked, N-acetylglucosamine substituted (TECA5S180), EC 2.7.8.-
   Stearoyllipoteichoic acid (n=24), linked, unsubstituted + 24 UDP-N-acetyl-alpha-D-glucosamine(2-) <-> 24 H+ + Stearoyllipoteichoic acid (n=24), linked, N-acetyl-D-glucosamine + 24 UDP  (cytosol)
   MetaNetX MNXR67456

34. Tetradecanoyl-CoA(myristoyl)-glycerol-3-phosphate O-acyltransferase (TDG3PACT)
   Glycerol 3-phosphate + Tetradecanoyl-CoA (n-C14:0CoA) <-> 1-tetradecanoyl-sn-glycerol 3-phosphate + CoA  (cytosol)
   Genes: CN37_RS06765 and CN37_RS03335
   MetaNetX MNXR28660

35. anteisoheptadecanoyl-lipoteichoic acid synthesis (n=24), linked, unsubstituted (TECA1SAI17), EC 2.7.8.12
   24 CDPglycerol + Diglucosyl-1,2 dianteisoheptadecanoylglycerol <-> Anteisoheptadecanoyllipoteichoic acid (n=24), linked, unsubstituted + 24 CMP + 24 H+  (cytosol)
   MetaNetX MNXR28750

36. Anteisoheptadecanoyl-lipoteichoic acid synthesis n=24 linked glucose substituted (TECA2SAI17)
   Anteisoheptadecanoyllipoteichoic acid (n=24), linked, unsubstituted + 24 UDPglucose <-> Anteisoheptadecanoyllipoteichoic acid (n=24), linked, glucose substituted + 24 H+ + 24 UDP  (cytosol)
   MetaNetX MNXR80538

37. Anteisoheptadecanoyl-lipoteichoic acid synthesis n=24 unlinked D-alanine substituted (TECA3SAI17)
   Anteisoheptadecanoyllipoteichoic acid (n=24), linked, unsubstituted + 24 D-alanine + 24 ATP -> Anteisoheptadecanoyllipoteichoic acid (n=24), linked, D-alanine substituted + 24 AMP + 24 H2O + 24 Diphosphate  (cytosol)
   Genes: CN37_RS13360
   MetaNetX MNXR28777

38. anteisoheptadecanoyl-lipoteichoic acid synthesis (n=24), linked, N-acetylglucosamine substituted (TECA5SAI17), EC 2.7.8.-
   Anteisoheptadecanoyllipoteichoic acid (n=24), linked, unsubstituted + 24 UDP-N-acetyl-alpha-D-glucosamine(2-) <-> Anteisoheptadecanoyllipoteichoic acid (n=24), linked, N-acetyl-D-glucosamine + 24 H+ + 24 UDP  (cytosol)
   MetaNetX MNXR67458

39. Myristoyl-lipoteichoic acid synthesis n=24 unlinked D-alanine substituted (TECA3S140)
   24 D-alanine + 24 ATP + Myristoyllipoteichoic acid (n=24), linked, unsubstituted -> 24 AMP + 24 H2O + Myristoyllipoteichoic acid (n=24), linked, D-alanine substituted + 24 Diphosphate  (cytosol)
   Genes: CN37_RS13360
   MetaNetX MNXR94336

40. Palmitoyl-lipoteichoic acid synthesis n=24 unlinked D-alanine substituted (TECA3S160)
   24 D-alanine + 24 ATP + Palmitoyllipoteichoic acid (n=24), linked, unsubstituted -> 24 AMP + 24 H2O + Palmitoyllipoteichoic acid (n=24), linked, D-alanine substituted + 24 Diphosphate  (cytosol)
   Genes: CN37_RS13360
   MetaNetX MNXR28773

41. Anteisopentadecanoyl-lipoteichoic acid synthesis n=24 unlinked D-alanine substituted (TECA3SAI15)
   Anteisopentadecanoyllipoteichoic acid (n=24), linked, unsubstituted + 24 D-alanine + 24 ATP -> Anteisopentadecanoyllipoteichoic acid (n=24), linked, D-alanine substituted + 24 AMP + 24 H2O + 24 Diphosphate  (cytosol)
   Genes: CN37_RS13360
   MetaNetX MNXR80543

42. Isotetradecanoyl-lipoteichoic acid synthesis n=24 unlinked D-alanine substituted (TECA3SI14)
   24 D-alanine + 24 ATP + Isotetradecanoyllipoteichoic acid (n=24), linked, unsubstituted -> 24 AMP + 24 H2O + Isotetradecanoyllipoteichoic acid (n=24), linked, D-alanine substituted + 24 Diphosphate  (cytosol)
   Genes: CN37_RS13360
   MetaNetX MNXR28778

43. Isopentadecanoyl-lipoteichoic acid synthesis n=24 unlinked D-alanine substituted (TECA3SI15)
   24 D-alanine + 24 ATP + Isopentadecanoyllipoteichoic acid (n=24), linked, unsubstituted -> 24 AMP + 24 H2O + Isopentadecanoyllipoteichoic acid (n=24), linked, D-alanine substituted + 24 Diphosphate  (cytosol)
   Genes: CN37_RS13360
   MetaNetX MNXR28779

44. Isohexadecanoyl-lipoteichoic acid synthesis n=24 unlinked D-alanine substituted (TECA3SI16)
   24 D-alanine + 24 ATP + Isohexadecanoyllipoteichoic acid (n=24), linked, unsubstituted -> 24 AMP + 24 H2O + Isohexadecanoyllipoteichoic acid (n=24), linked, D-alanine substituted + 24 Diphosphate  (cytosol)
   Genes: CN37_RS13360
   MetaNetX MNXR28781

45. UDP-N-acetylenolpyruvoylglucosamine reductase (UAPGR), EC 1.1.1.158
   H+ + NADPH + UDP-N-acetyl-3-O-(1-carboxyvinyl)-D-glucosamine -> NADP+ + UDP-N-acetylmuramate  (cytosol)
   Genes: CN37_RS09495
   MetaNetX MNXR55988

46. UDP-N-acetylmuramoyl-L-alanine synthetase (UAMAS), EC 6.3.2.8
   L-alanine + ATP + UDP-N-acetylmuramate -> ADP + H+ + phosphate + UDP-N-acetylmuramoyl-L-alanine  (cytosol)
   Genes: CN37_RS10085
   MetaNetX MNXR55986

47. UDP-N-acetylmuramoyl-L-alanyl-D-glutamate synthetase (UAMAGS), EC 6.3.2.9
   ATP + D-Glutamate + UDP-N-acetylmuramoyl-L-alanine -> ADP + H+ + phosphate + UDP-N-acetylmuramoyl-L-alanyl-D-glutamate  (cytosol)
   Genes: CN37_RS06075
   MetaNetX MNXR5205

48. UDP-N-acetylmuramoyl-L-alanyl-D-glutamyl-meso-2,6-diaminopimelate synthetase (UAAGDS), EC 6.3.2.13
   meso-2,6-Diaminoheptanedioate + ATP + UDP-N-acetylmuramoyl-L-alanyl-D-glutamate -> ADP + H+ + phosphate + UDP-N-acetylmuramoyl-L-alanyl-D-gamma-glutamyl-meso-2,6-diaminopimelate  (cytosol)
   MetaNetX MNXR5186

49. UDP-N-acetylmuramoyl-L-alanyl-D-glutamyl-meso-2,6-diaminopimeloyl-D-alanyl-D-alanine synthetase (UGMDDS), EC 6.3.2.15
   D-Alanyl-D-alanine + ATP + UDP-N-acetylmuramoyl-L-alanyl-D-gamma-glutamyl-meso-2,6-diaminopimelate -> ADP + H+ + phosphate + UDP-N-acetylmuramoyl-L-alanyl-D-glutamyl-meso-2,6-diaminopimeloyl-D-alanyl-D-alanine  (cytosol)
   MetaNetX MNXR5251

50. Undecaprenyl diphosphate synthase (UDCPDPS), EC 2.5.1.31
   Farnesyl diphosphate + 8 Isopentenyl diphosphate -> 8 Diphosphate + Undecaprenyl diphosphate  (cytosol)
   Genes: CN37_RS04330
   MetaNetX MNXR55990

51. URFGTT, EC 2.1.1.-
   2-Octaprenyl-6-methoxy-1,4-benzoquinone + S-Adenosyl-L-methionine -> 2-Octaprenyl-3-methyl-6-methoxy-1,4-benzoquinone + S-Adenosyl-L-homocysteine + H+  (cytosol)
   Genes: 760842.3.1495_13.peg
   MetaNetX MNXR56039